AGORA2 Campylobacter jejuni subsp jejuni 81116: CoA synthesis
Organism: Campylobacter jejuni subsp jejuni 81116
12 reactions and 11 genes.

reaction | equation | compartment | EC | gene rule | PMID
acyl-carrier protein synthase | apoprotein + Coenzyme A -> acyl carrier protein + proton + adenosine 3,5-bismonophosphate(4-) | cytosol | 2.7.8.7 | C8J_RS06815 | -
ATP:Pantothenate 4-Phosphotransferase | ATP + pantetheine <-> ADP + proton + Pantetheine 4-phosphate | cytosol | 2.7.1.33 | 407148.6.378_9.peg | -
Phosphopantetheine Adenylyltransferase (Ec 2.7.7.3) | ATP + proton + Pantetheine 4-phosphate -> Dephospho-CoA + Diphosphate | cytosol | - | 407148.6.725_15.peg | -
Dephospho Coenzyme A Kinase | ATP + Dephospho-CoA -> ADP + Coenzyme A + proton | cytosol | 2.7.1.24 | 407148.6.1438_12.peg | -
2 dehydropantoate formaldehyde lyase 3 methyl 2 oxobutanoate forming | 2-Dehydropantoate <-> 3-methyl-2-oxobutanoate + formaldehyde | cytosol | - | C8J_RS04670 | -
3-methyl-2-oxobutanoate hydroxymethyltransferase | 3-methyl-2-oxobutanoate + Water + 5,10-Methylenetetrahydrofolate -> 2-Dehydropantoate + 5,6,7,8-Tetrahydrofolate | cytosol | 2.1.2.11 | 407148.6.283.peg | -
2 dehydropantoate 2 reductase | 2-Dehydropantoate + proton + Nicotinamide adenine dinucleotide phosphate - reduced <-> Nicotinamide adenine dinucleotide phosphate + (R)-Pantoate | cytosol | 1.1.1.169 | C8J_RS03070 or WP_002866493.1 | -
pantothenate synthase | beta-alanine + ATP + (R)-Pantoate -> AMP + proton + (R)-Pantothenate + Diphosphate | cytosol | 6.3.2.1 | 407148.6.282.peg | -
Pantothenate Kinase | ATP + (R)-Pantothenate -> D-4-Phosphopantothenate + ADP + proton | cytosol | 2.7.1.33 | 407148.6.378_9.peg | -
Phosphopantothenate-Cysteine Ligase | D-4-Phosphopantothenate + ATP + L-cysteine -> N-((R)-4-Phosphopantothenoyl)-L-cysteine + AMP + proton + Diphosphate | cytosol | 6.3.2.-, 6.3.2.5 | C8J_RS03985 | -
Phosphopantothenoylcysteine Decarboxylase | N-((R)-4-Phosphopantothenoyl)-L-cysteine + proton -> Carbon dioxide + Pantetheine 4-phosphate | cytosol | 4.1.1.36 | 407148.6.777.peg | -
(R)-4-Phosphopantothenate:L-Cysteine Ligase Ec:6.3.2.5 | D-4-Phosphopantothenate + CTP + L-cysteine -> N-((R)-4-Phosphopantothenoyl)-L-cysteine + CMP + proton + Diphosphate | cytosol | 6.3.2.5 | 407148.6.777.peg | -

Genes: C8J_RS04670, C8J_RS06815, 407148.6.1438_12.peg, C8J_RS03070, WP_002866493.1, 407148.6.283.peg, 407148.6.282.peg, 407148.6.378_9.peg, 407148.6.777.peg, C8J_RS03985, 407148.6.725_15.peg